# Lipoic acid metabolism - Brevundimonas sp. LM2
KEGG pathway brl00785
Organism: Brevundimonas sp. LM2 (Prokaryotes > Bacteria > Alphaproteobacteria > Brevundimonas)
Genes are placed on KEGG's reference pathway by orthology. The organism may not use every step.
Class: Metabolism > Metabolism of cofactors and vitamins

[Pyruvate oxidation, pyruvate => acetyl-CoA (module M00307, complete in this genome)]
Step 1: Pyruvate + Thiamin diphosphate => 2-(alpha-Hydroxyethyl)thiamine diphosphate. Pyruvate + Thiamin diphosphate <=> 2-(alpha-Hydroxyethyl)thiamine diphosphate + CO2 (R00014, EC 1.2.4.1). Catalysed by pyruvate dehydrogenase E1 component subunit alpha: BZG35_09910; pyruvate dehydrogenase E1 component subunit beta: BZG35_09905.
Step 2: 2-(alpha-Hydroxyethyl)thiamine diphosphate + Enzyme N6-(lipoyl)lysine <=> [Dihydrolipoyllysine-residue acetyltransferase] S-acetyldihydrolipoyllysine + Thiamin diphosphate (R03270, EC 1.2.4.1). Catalysed by pyruvate dehydrogenase E1 component subunit alpha: BZG35_09910; pyruvate dehydrogenase E1 component subunit beta: BZG35_09905.
Step 3: [Dihydrolipoyllysine-residue acetyltransferase] S-acetyldihydrolipoyllysine => Acetyl-CoA + Enzyme N6-(dihydrolipoyl)lysine. Acetyl-CoA + Enzyme N6-(dihydrolipoyl)lysine <=> CoA + [Dihydrolipoyllysine-residue acetyltransferase] S-acetyldihydrolipoyllysine (R02569, EC 2.3.1.12). Catalysed by pyruvate dehydrogenase E2 component (dihydrolipoyllysine-residue acetyltransferase): BZG35_09895.
  Alternative to steps 1-3: Pyruvate => Acetyl-CoA. Pyruvate + CoA + NAD+ <=> Acetyl-CoA + CO2 + NADH + H+ (R00209, EC 1.2.1.104). Catalysed by pyruvate dehydrogenase E1 component subunit alpha: BZG35_09910; pyruvate dehydrogenase E1 component subunit beta: BZG35_09905; dihydrolipoyl dehydrogenase: BZG35_02435, BZG35_09885, BZG35_17475; pyruvate dehydrogenase E2 component (dihydrolipoyllysine-residue acetyltransferase): BZG35_09895.
Step 4: Enzyme N6-(dihydrolipoyl)lysine <=> Enzyme N6-(lipoyl)lysine. Enzyme N6-(dihydrolipoyl)lysine + NAD+ <=> Enzyme N6-(lipoyl)lysine + NADH + H+ (R07618, EC 1.8.1.4). Catalysed by dihydrolipoyl dehydrogenase: BZG35_02435, BZG35_09885, BZG35_17475.

[Lipoic acid biosynthesis, plants and bacteria, octanoyl-ACP => dihydrolipoyl-E2/H (module M00881, complete in this genome)]
Step 1: Octanoyl-[acp] => [Lipoyl-carrier protein E2]-N6-octanoyl-L-lysine. Octanoyl-[acp] + Lipoyl-carrier protein E2 <=> [Lipoyl-carrier protein E2]-N6-octanoyl-L-lysine + Acyl-carrier protein (R12427, EC 2.3.1.181). Catalysed by lipoyl(octanoyl) transferase: BZG35_07455.
Step 2: [Lipoyl-carrier protein E2]-N6-octanoyl-L-lysine => Enzyme N6-(dihydrolipoyl)lysine. [Lipoyl-carrier protein E2]-N6-octanoyl-L-lysine + [Fe-S] cluster scaffold protein carrying a [4Fe-4S]2+ cluster + 2 S-Adenosyl-L-methionine + 2 Reduced [2Fe-2S] ferredoxin + 8 H+ <=> Enzyme N6-(dihydrolipoyl)lysine + [Fe-S] cluster scaffold protein + 2 Hydrogen sulfide + 4 Fe2+ + 2 L-Methionine + 2 5'-Deoxyadenosine + 2 Oxidized [2Fe-2S] ferredoxin (R12423, EC 2.8.1.8). Catalysed by lipoyl synthase: BZG35_10880.
Step 3: From the substrate of step 1: Octanoyl-[acp] => [Glycine cleavage system H]-N6-octanoyl-L-lysine. Octanoyl-[acp] + Glycine cleavage system H <=> [Glycine cleavage system H]-N6-octanoyl-L-lysine + Acyl-carrier protein (R12428, EC 2.3.1.181). Catalysed by lipoyl(octanoyl) transferase: BZG35_07455.
Step 4: [Glycine cleavage system H]-N6-octanoyl-L-lysine => Dihydrolipoylprotein. [Glycine cleavage system H]-N6-octanoyl-L-lysine + [Fe-S] cluster scaffold protein carrying a [4Fe-4S]2+ cluster + 2 S-Adenosyl-L-methionine + 2 Reduced [2Fe-2S] ferredoxin + 8 H+ <=> Dihydrolipoylprotein + [Fe-S] cluster scaffold protein + 2 Hydrogen sulfide + 4 Fe2+ + 2 L-Methionine + 2 5'-Deoxyadenosine + 2 Oxidized [2Fe-2S] ferredoxin (R12424, EC 2.8.1.8). Catalysed by lipoyl synthase: BZG35_10880.

[Glycine cleavage system (module M00621, complete in this genome)]
Step 1: Glycine + Lipoylprotein <=> [Protein]-S8-aminomethyldihydrolipoyllysine + CO2 (R03425, EC 1.4.4.2). Catalysed by glycine cleavage system P protein (glycine dehydrogenase) subunit 1: BZG35_13485; glycine cleavage system P protein (glycine dehydrogenase) subunit 2: BZG35_13480.
Step 2: [Protein]-S8-aminomethyldihydrolipoyllysine + Tetrahydrofolate <=> Dihydrolipoylprotein + 5,10-Methylenetetrahydrofolate + Ammonia (R04125, EC 2.1.2.10). Catalysed by glycine cleavage system T protein (aminomethyltransferase): BZG35_13495.
Step 3: Dihydrolipoylprotein <=> Lipoylprotein. Dihydrolipoylprotein + NAD+ <=> Lipoylprotein + NADH + H+ (R03815, EC 1.8.1.4). Catalysed by dihydrolipoyl dehydrogenase: BZG35_02435, BZG35_09885, BZG35_17475.
Step 4: From the substrate of step 2: Glycine + Tetrahydrofolate => Ammonia + 5,10-Methylenetetrahydrofolate. Glycine + Tetrahydrofolate + NAD+ <=> 5,10-Methylenetetrahydrofolate + Ammonia + CO2 + NADH + H+ (R01221, EC 1.4.1.27). Catalysed by glycine cleavage system P protein (glycine dehydrogenase) subunit 1: BZG35_13485; glycine cleavage system P protein (glycine dehydrogenase) subunit 2: BZG35_13480; dihydrolipoyl dehydrogenase: BZG35_02435, BZG35_09885, BZG35_17475; glycine cleavage system T protein (aminomethyltransferase): BZG35_13495; glycine cleavage system H protein: BZG35_13490.

[Further reactions]
  Links Enzyme N6-(dihydrolipoyl)lysine + 2-Methylpropanoyl-CoA and [Dihydrolipoyllysine-residue (2-methylpropanoyl)transferase] S-(2-methylpropanoyl)dihydrolipoyllysine. 2-Methylpropanoyl-CoA + Enzyme N6-(dihydrolipoyl)lysine <=> CoA + [Dihydrolipoyllysine-residue (2-methylpropanoyl)transferase] S-(2-methylpropanoyl)dihydrolipoyllysine (R02662, EC 2.3.1.168). Catalysed by 2-oxoisovalerate dehydrogenase E2 component (dihydrolipoyl transacylase): BZG35_17490.
  Links Enzyme N6-(dihydrolipoyl)lysine + (S)-2-Methylbutanoyl-CoA and [Dihydrolipoyllysine-residue (2-methylpropanoyl)transferase] S-(2-methylbutanoyl)dihydrolipoyllysine. (S)-2-Methylbutanoyl-CoA + Enzyme N6-(dihydrolipoyl)lysine <=> CoA + [Dihydrolipoyllysine-residue (2-methylpropanoyl)transferase] S-(2-methylbutanoyl)dihydrolipoyllysine (R03174, EC 2.3.1.168). Catalysed by 2-oxoisovalerate dehydrogenase E2 component (dihydrolipoyl transacylase): BZG35_17490.
  Links Enzyme N6-(dihydrolipoyl)lysine + 3-Methylbutanoyl-CoA and [Dihydrolipoyllysine-residue (2-methylpropanoyl)transferase] S-(3-methylbutanoyl)dihydrolipoyllysine. 3-Methylbutanoyl-CoA + Enzyme N6-(dihydrolipoyl)lysine <=> CoA + [Dihydrolipoyllysine-residue (2-methylpropanoyl)transferase] S-(3-methylbutanoyl)dihydrolipoyllysine (R04097, EC 2.3.1.168). Catalysed by 2-oxoisovalerate dehydrogenase E2 component (dihydrolipoyl transacylase): BZG35_17490.
  2-Oxoglutarate + Thiamin diphosphate => 3-Carboxy-1-hydroxypropyl-ThPP. 2-Oxoglutarate + Thiamin diphosphate <=> 3-Carboxy-1-hydroxypropyl-ThPP + CO2 (R00621, EC 1.2.4.2). Catalysed by 2-oxoglutarate dehydrogenase E1 component: BZG35_02710.
  3-Carboxy-1-hydroxypropyl-ThPP + Enzyme N6-(lipoyl)lysine <=> [Dihydrolipoyllysine-residue succinyltransferase] S-succinyldihydrolipoyllysine + Thiamin diphosphate (R03316, EC 1.2.4.2). Catalysed by 2-oxoglutarate dehydrogenase E1 component: BZG35_02710.
  Links Thiamin diphosphate + 3-Methyl-2-oxobutanoic acid and 2-Methyl-1-hydroxypropyl-ThPP. 3-Methyl-2-oxobutanoic acid + Thiamin diphosphate <=> 2-Methyl-1-hydroxypropyl-ThPP + CO2 (R07599, EC 1.2.4.4). Catalysed by 2-oxoisovalerate dehydrogenase E1 component subunit alpha: BZG35_17500; 2-oxoisovalerate dehydrogenase E1 component subunit beta: BZG35_17495.
  Links 2-Methyl-1-hydroxypropyl-ThPP + Enzyme N6-(lipoyl)lysine and Thiamin diphosphate + [Dihydrolipoyllysine-residue (2-methylpropanoyl)transferase] S-(2-methylpropanoyl)dihydrolipoyllysine. 2-Methyl-1-hydroxypropyl-ThPP + Enzyme N6-(lipoyl)lysine <=> [Dihydrolipoyllysine-residue (2-methylpropanoyl)transferase] S-(2-methylpropanoyl)dihydrolipoyllysine + Thiamin diphosphate (R07600, EC 1.2.4.4). Catalysed by 2-oxoisovalerate dehydrogenase E1 component subunit alpha: BZG35_17500; 2-oxoisovalerate dehydrogenase E1 component subunit beta: BZG35_17495.
  Links Thiamin diphosphate + 4-Methyl-2-oxopentanoate and 3-Methyl-1-hydroxybutyl-ThPP. 4-Methyl-2-oxopentanoate + Thiamin diphosphate <=> 3-Methyl-1-hydroxybutyl-ThPP + CO2 (R07601, EC 1.2.4.4). Catalysed by 2-oxoisovalerate dehydrogenase E1 component subunit alpha: BZG35_17500; 2-oxoisovalerate dehydrogenase E1 component subunit beta: BZG35_17495.
  Links 3-Methyl-1-hydroxybutyl-ThPP + Enzyme N6-(lipoyl)lysine and Thiamin diphosphate + [Dihydrolipoyllysine-residue (2-methylpropanoyl)transferase] S-(3-methylbutanoyl)dihydrolipoyllysine. 3-Methyl-1-hydroxybutyl-ThPP + Enzyme N6-(lipoyl)lysine <=> [Dihydrolipoyllysine-residue (2-methylpropanoyl)transferase] S-(3-methylbutanoyl)dihydrolipoyllysine + Thiamin diphosphate (R07602, EC 1.2.4.4). Catalysed by 2-oxoisovalerate dehydrogenase E1 component subunit alpha: BZG35_17500; 2-oxoisovalerate dehydrogenase E1 component subunit beta: BZG35_17495.
  Links Thiamin diphosphate + (S)-3-Methyl-2-oxopentanoic acid and 2-Methyl-1-hydroxybutyl-ThPP. (S)-3-Methyl-2-oxopentanoic acid + Thiamin diphosphate <=> 2-Methyl-1-hydroxybutyl-ThPP + CO2 (R07603, EC 1.2.4.4). Catalysed by 2-oxoisovalerate dehydrogenase E1 component subunit alpha: BZG35_17500; 2-oxoisovalerate dehydrogenase E1 component subunit beta: BZG35_17495.
  Links 2-Methyl-1-hydroxybutyl-ThPP + Enzyme N6-(lipoyl)lysine and Thiamin diphosphate + [Dihydrolipoyllysine-residue (2-methylpropanoyl)transferase] S-(2-methylbutanoyl)dihydrolipoyllysine. 2-Methyl-1-hydroxybutyl-ThPP + Enzyme N6-(lipoyl)lysine <=> [Dihydrolipoyllysine-residue (2-methylpropanoyl)transferase] S-(2-methylbutanoyl)dihydrolipoyllysine + Thiamin diphosphate (R07604, EC 1.2.4.4). Catalysed by 2-oxoisovalerate dehydrogenase E1 component subunit alpha: BZG35_17500; 2-oxoisovalerate dehydrogenase E1 component subunit beta: BZG35_17495.
  [Dihydrolipoyllysine-residue succinyltransferase] S-glutaryldihydrolipoyllysine => Enzyme N6-(dihydrolipoyl)lysine + Glutaryl-CoA. Glutaryl-CoA + Enzyme N6-(dihydrolipoyl)lysine <=> CoA + [Dihydrolipoyllysine-residue succinyltransferase] S-glutaryldihydrolipoyllysine (R02571, EC 2.3.1.61). Catalysed by 2-oxoglutarate dehydrogenase E2 component (dihydrolipoamide succinyltransferase): BZG35_02715.
  [Dihydrolipoyllysine-residue succinyltransferase] S-succinyldihydrolipoyllysine => Succinyl-CoA + Enzyme N6-(dihydrolipoyl)lysine. Succinyl-CoA + Enzyme N6-(dihydrolipoyl)lysine <=> CoA + [Dihydrolipoyllysine-residue succinyltransferase] S-succinyldihydrolipoyllysine (R02570, EC 2.3.1.61). Catalysed by 2-oxoglutarate dehydrogenase E2 component (dihydrolipoamide succinyltransferase): BZG35_02715.

[Modules complete in this genome]
  Glycine cleavage system (M00621)
  Pyruvate oxidation, pyruvate => acetyl-CoA (M00307)
  Lipoic acid biosynthesis, plants and bacteria, octanoyl-ACP => dihydrolipoyl-E2/H (M00881)
